One subsystem of ER (cumbof/muODE), a genome-scale metabolic model of an organism or community that the file does not name: 4 reactions and 3 genes.

reaction | equation | compartment | EC | gene rule | PMID
D-Ribose 1,5-phosphomutase | Ribose 1-phosphate ⇌ ribose-5-phosphate | cytosol | 5.4.2.7 | CP001107_1_2314 or CP001107_1_261 | -
2-Deoxy-D-ribose 1-phosphate 1,5-phosphomutase | deoxyribose-1-phosphate ⇌ deoxyribose-5-phosphate | cytosol | 5.4.2.7 | CP001107_1_261 | -
2-deoxy-D-ribose-5-phosphate acetaldehyde-lyase (D-glyceraldehyde-3-phosphate-forming) | deoxyribose-5-phosphate ⇌ Acetaldehyde + Glyceraldehyde3-phosphate | cytosol | 4.1.2.4 | CP001107_1_258 | -
D-Ribose 1,5-phosphomutase | Ribose 1-phosphate ⇌ alpha-D-Ribose 5-phosphate | cytosol | 5.4.2.7 | CP001107_1_2314 or CP001107_1_261 | -

Genes: CP001107_1_2314, CP001107_1_261, CP001107_1_258

Subsystem: 2'-deoxy-alpha-D-ribose 1-phosphate degradation